Path2Models BMID000000141500: Lipoic acid metabolism
Organism: Enterobacter cloacae (strain SCF1)
6 reactions and 4 genes.
The model assigns no subsystems; reactions are grouped by the KEGG pathway of their KEGG reaction, so a group may be only a fragment of its pathway. Arrows are two-way because the pipeline did not curate directions.

1. R07771 (MNXR60509_i), EC 2.7.7.63
   AMP + a [lipoyl-carrier protein] N6-lipoyl-L-lysine <-> lipoyl-AMP(1-) + apoprotein  (intracellular)
   Genes: Entcl_3747

2. ATP:lipoate adenylyltransferase (MNXR8719_i), EC 2.7.7.63
   H(+) + lipoate + ATP <-> diphosphate(3-) + lipoyl-AMP(1-)  (intracellular)
   Genes: Entcl_3747 or MetaCyc_GH9V_3821_MONOMER

3. lipoyl-[acp]:protein N6-lipoyltransferase (MNXR60508_i), EC 2.3.1.181
   holo-[acyl-carrier protein] + a [lipoyl-carrier protein] N6-lipoyl-L-lysine <-> Lipoyl-[acp] + apoprotein  (intracellular)
   Genes: Entcl_3166

4. octanoyl-[acp]:sulfur sulfurtransferase (MNXR60507_i), EC 2.8.1.8
   2 5'-deoxyadenosine + 2 L-methionine zwitterion + Lipoyl-[acp] <-> 2 S-adenosyl-L-methionine + 2 a sulfur acceptor + octanoyl-[acyl-carrier protein]  (intracellular)
   Genes: Entcl_3168

5. protein N6-(octanoyl)lysine:sulfur sulfurtransferase (MNXR60506_i), EC 2.8.1.8
   2 5'-deoxyadenosine + 2 L-methionine zwitterion + a [lipoyl-carrier protein] N6-lipoyl-L-lysine <-> 2 S-adenosyl-L-methionine + Protein N6-(octanoyl)lysine + 2 a sulfur acceptor  (intracellular)
   Genes: Entcl_3168

6. octanoyl-[acp]:protein N6-octanoyltransferase (MNXR48828_i), EC 2.3.1.181
   apoprotein + octanoyl-[acyl-carrier protein] <-> Protein N6-(octanoyl)lysine + holo-[acyl-carrier protein]  (intracellular)
   Genes: Entcl_3166